Arginine and proline metabolism in Clostridium bolteae 90A9
Subsystem of EMBL GEMs Clostridium bolteae 90A9, a genome-scale metabolic model of Clostridium bolteae 90A9. It holds 30 reactions and 26 genes.
The model file names no subsystems; reactions are grouped by the subsystem or pathway that their identifiers have in BiGG, VMH, KEGG or MetaCyc, so a group may be only a fragment of its pathway.

1. Acetylornithine deacetylase (ACODA), EC 3.5.1.16
   N2-Acetyl-L-ornithine + H2O → Acetate + Ornithine  (cytosol)
   Genes: HMPREF1085_RS03005 [WP_002574167_1] or HMPREF1085_RS09150 [WP_002575136_1]

2. Ornithine carbamoyltransferase (OCBT), EC 2.1.3.3
   Carbamoyl phosphate + Ornithine ⇌ L-Citrulline + H+ + Phosphate  (cytosol)
   Genes: ygeW [WP_002569610_1] or argF [WP_002575078_1] or ptcA [WP_002576037_1]

3. Argininosuccinate synthase (ARGSS), EC 6.3.4.5
   L-Aspartate + ATP + L-Citrulline → AMP + N(omega)-(L-Arginino)succinate + H+ + Diphosphate  (cytosol)
   Genes: HMPREF1085_RS13125 [WP_002575803_1]

4. Argininosuccinate lyase (ARGSL), EC 4.3.2.1
   N(omega)-(L-Arginino)succinate ⇌ L-Arginine + Fumarate  (cytosol)
   Genes: argH [WP_002575831_1] or argH [WP_002575945_1]

5. Arginine decarboxylase (ARGDC), EC 4.1.1.19
   L-Arginine + H+ → Agmatine + CO2  (cytosol)
   Genes: HMPREF1085_RS20980 [WP_002577052_1]

6. Agmatinase (AGMT), EC 3.5.3.11
   Agmatine + H2O → Putrescine + Urea  (cytosol)

7. Putrescine Transaminase (PTRCTA), EC 2.6.1.82
   2-Oxoglutarate + Putrescine → 4-Aminobutanal + L-Glutamate  (cytosol)

8. N-acetylglutamate synthase (ACGS), EC 2.3.1.1
   Acetyl-CoA + L-Glutamate → N-Acetyl-L-glutamate + CoA + H+  (cytosol)
   Genes: argJ [WP_002575801_1]

9. Acetylglutamate kinase (ACGK), EC 2.7.2.8
   N-Acetyl-L-glutamate + ATP → N-Acetyl-L-glutamyl 5-phosphate + ADP  (cytosol)
   Genes: argB [WP_002568455_1]

10. N-acetyl-g-glutamyl-phosphate reductase (AGPR), EC 1.2.1.38
   N-Acetyl-L-glutamate 5-semialdehyde + NADP+ + Phosphate ⇌ N-Acetyl-L-glutamyl 5-phosphate + H+ + NADPH  (cytosol)
   Genes: argC [WP_002575802_1]

11. Acetylornithine transaminase (ACOTA), EC 2.6.1.11
   N2-Acetyl-L-ornithine + 2-Oxoglutarate ⇌ N-Acetyl-L-glutamate 5-semialdehyde + L-Glutamate  (cytosol)
   Genes: HMPREF1085_RS13100 [WP_002575800_1]

12. N-acetylornithine deacetylase (NACODA)
   N-Acetyl-L-glutamate 5-semialdehyde + H2O → Acetate + L-Glutamate 5-semialdehyde  (cytosol)
   Genes: HMPREF1085_RS03005 [WP_002574167_1] or HMPREF1085_RS09150 [WP_002575136_1]

13. L-glutamate 5-semialdehyde dehydratase (spontaneous) (G5SADs)
   L-Glutamate 5-semialdehyde → 1-Pyrroline-5-carboxylate + H+ + H2O  (cytosol)
   Genes: none (spontaneous)

14. Pyrroline-5-carboxylate reductase (P5CR), EC 1.5.1.2
   1-Pyrroline-5-carboxylate + 2 H+ + NADPH → NADP+ + L-Proline  (cytosol)
   Genes: proC [WP_002576256_1] or proC [WP_002577715_1]

15. Pyrroline-5-carboxylate reductase(nadh) (P5CRx), EC 1.5.99.8
   1-Pyrroline-5-carboxylate + 2 H+ + NADH → NAD+ + L-Proline  (cytosol)
   Genes: proC [WP_002577715_1]

16. Glutamate 5-kinase (GLU5K), EC 2.7.2.11
   ATP + L-Glutamate → ADP + L-Glutamate 5-phosphate  (cytosol)
   Genes: proB [WP_002574490_1]

17. Glutamate-5-semialdehyde dehydrogenase (G5SD), EC 1.2.1.41
   L-Glutamate 5-phosphate + H+ + NADPH → L-Glutamate 5-semialdehyde + NADP+ + Phosphate  (cytosol)
   Genes: HMPREF1085_RS04930 [WP_034556537_1]

18. 2-keto-4-methylthiobutyrate transamination (UNK3), EC 2.6.1.5, 2.6.1.57
   L-Glutamate + 2-keto-4-methylthiobutyrate → 2-Oxoglutarate + L-Methionine  (cytosol)
   Genes: HMPREF1085_RS25245 [WP_002567989_1]

19. Ornithine transaminase (ORNTA), EC 2.6.1.13
   2-Oxoglutarate + Ornithine → L-Glutamate + L-Glutamate 5-semialdehyde  (cytosol)
   Genes: HMPREF1085_RS13100 [WP_002575800_1]

20. Spermidine synthase (SPMS), EC 2.5.1.16
   S-Adenosylmethioninamine + Putrescine → 5-Methylthioadenosine + H+ + Spermidine  (cytosol)
   Genes: HMPREF1085_RS26045 [WP_002577804_1]

21. Methylthioadenosine nucleosidase (MTAN), EC 3.2.2.9
   5-Methylthioadenosine + H2O → 5-Methylthio-D-ribose + Adenine  (cytosol)
   Genes: HMPREF1085_RS21995 [WP_002577200_1]

22. 5-methylthioribose kinase (MTRK), EC 2.7.1.100
   5-Methylthio-D-ribose + ATP → ADP + H+ + 5-Methylthio-5-deoxy-D-ribose 1-phosphate  (cytosol)
   Genes: mtnK [WP_002577139_1]

23. 5-methylthioribose-1-phosphate isomerase (MTRI), EC 5.3.1.23
   5-Methylthio-5-deoxy-D-ribose 1-phosphate ⇌ 5-Methylthio-5-deoxy-D-ribulose 1-phosphate  (cytosol)
   Genes: mtnA [WP_002577140_1]

24. 5-Methylthio-5-deoxy-D-ribulose 1-phosphate dehydratase (MDRPD), EC 4.2.1.109
   5-Methylthio-5-deoxy-D-ribulose 1-phosphate → H2O + 2,3-diketo-5-methylthio-1-phosphopentane  (cytosol)

25. 5  methylthioadenosine phosphorylase (MTAP), EC 2.4.2.28
   5-Methylthioadenosine + Phosphate → Adenine + 5-Methylthio-5-deoxy-D-ribose 1-phosphate  (cytosol)
   Genes: HMPREF1085_RS21660 [WP_002577155_1]

26. Ornithine Decarboxylase (ORNDC), EC 4.1.1.17
   H+ + Ornithine → CO2 + Putrescine  (cytosol)
   Genes: HMPREF1085_RS20980 [WP_002577052_1]

27. Adenosylmethionine decarboxylase (ADMDC), EC 4.1.1.50
   S-Adenosyl-L-methionine + H+ → S-Adenosylmethioninamine + CO2  (cytosol)
   Genes: speD [WP_002571802_1]

28. Carbamoyl-phosphate synthase (glutamine-hydrolysing) (CBPS), EC 6.3.5.5
   2 ATP + L-Glutamine + H2O + Bicarbonate → 2 ADP + Carbamoyl phosphate + L-Glutamate + 2 H+ + Phosphate  (cytosol)
   Genes: HMPREF1085_RS27340 [WP_002565325_1] and carB [WP_002578044_1]

29. Gamma-hydroxybutyrate dehydrogenase (NADH) (GHBDHx), EC 1.1.1.61
   H+ + NADH + Succinic semialdehyde ⇌ Gamma-hydroxybutyrate + NAD+  (cytosol)
   Genes: HMPREF1085_RS13190 [WP_002575816_1]

30. Succinate-semialdehyde dehydrogenase (NAD) (SSALx), EC 1.2.1.24
   H2O + NAD+ + Succinic semialdehyde → 2 H+ + NADH + Succinate  (cytosol)
   Genes: garR [WP_002576128_1]